Omega-6 fatty acid metabolism in Homo sapiens
Subsystem of blankName (saracardoso/Metabolic_Models), a genome-scale metabolic model of Homo sapiens. It holds 39 reactions and 38 genes.

reaction | equation | compartment | EC | gene rule | PMID
MAR02368 | H+ + linoleoyl-CoA + NADPH + O2 => gamma-linolenoyl-CoA + 2 H2O + NADP+ | cytosol | 1.14.19.3 | FADS2 or FADS1 or FADS3 | - Closed in the default model.
MAR02371 | gamma-linolenoyl-CoA + H+ + malonyl-CoA => 3-oxo-dihomo-gamma-linolenoyl-CoA + CO2 + CoA | cytosol | 2.3.1.199 | ELOVL5 or ELOVL1 or ELOVL4 or ELOVL3 or ELOVL7 or ELOVL6 or ELOVL2 | 10970790, 10970790
MAR02374 | 3-oxo-dihomo-gamma-linolenoyl-CoA + H+ + NADPH => 3(S)-hydroxy-dihomo-gamma-linolenoyl-CoA + NADP+ | cytosol | - | - | -
MAR02376 | 3(S)-hydroxy-dihomo-gamma-linolenoyl-CoA => H2O + trans-2-cis,cis,cis-8,11,14-eicosatetraenoyl-CoA | cytosol | - | - | -
MAR02378 | H+ + NADPH + trans-2-cis,cis,cis-8,11,14-eicosatetraenoyl-CoA => dihomo-gamma-linolenoyl-CoA + NADP+ | cytosol | 1.3.1.93 | TECR or TECRL | 10970790, 10970790
MAR02380 | dihomo-gamma-linolenoyl-CoA + H+ + NADPH + O2 => arachidonyl-CoA + 2 H2O + NADP+ | cytosol | 1.14.19.- | FADS2 or FADS1 or FADS3 | - Closed in the default model.
MAR02383 | arachidonyl-CoA + H+ + malonyl-CoA => 3-oxo-docosa-7,10,13,16-all-cis-tetraenoyl-CoA + CO2 + CoA | cytosol | 2.3.1.199 | ELOVL5 or ELOVL1 or ELOVL4 or ELOVL3 or ELOVL7 or ELOVL6 or ELOVL2 | 10970790, 10970790
MAR02387 | 3-oxo-docosa-7,10,13,16-all-cis-tetraenoyl-CoA + H+ + NADPH => 3(S)-hydroxy-docosa-7,10,13,16-all-cis-tetraenoyl-CoA + NADP+ | cytosol | 1.1.1.330 | HSD17B12 | 10970790, 10970790
MAR02389 | 3(S)-hydroxy-docosa-7,10,13,16-all-cis-tetraenoyl-CoA => (2E,7Z,10Z,13Z,16Z)-docosapentaenoyl-CoA + H2O | cytosol | 4.2.1.134 | HACD3 or HIGD2A or HACD1 or HACD4 or HACD2 | 10970790, 10970790
MAR02391 | (2E,7Z,10Z,13Z,16Z)-docosapentaenoyl-CoA + H+ + NADPH => (7Z,10Z,13Z,16Z)-docosatetraenoyl-CoA + NADP+ | cytosol | - | - | -
MAR02393 | (7Z,10Z,13Z,16Z)-docosatetraenoyl-CoA + H+ + NADPH + O2 => (4Z,7Z,10Z,13Z,16Z)-docosapentaenoyl-CoA + 2 H2O + NADP+ | cytosol | - | - | -
MAR02395 | (7Z,10Z,13Z,16Z)-docosatetraenoyl-CoA + H+ + malonyl-CoA => 3-oxo-tetracosa-9,12,15,18-all-cis-tetraenoyl-CoA + CO2 + CoA | cytosol | 2.3.1.199 | ELOVL5 or ELOVL1 or ELOVL4 or ELOVL3 or ELOVL7 or ELOVL6 or ELOVL2 | -
MAR02397 | 3-oxo-tetracosa-9,12,15,18-all-cis-tetraenoyl-CoA + H+ + NADPH => 3(S)-hydroxy-tetracosa-12,15,18,21-all-cis-tetraenoyl-CoA + NADP+ | cytosol | 1.1.1.330 | HSD17B12 | 10970790, 10970790
MAR02399 | 3(S)-hydroxy-tetracosa-12,15,18,21-all-cis-tetraenoyl-CoA => 2-trans-9,12,15,18-all-cis-tetracosapentaenoyl-CoA + H2O | cytosol | 4.2.1.134 | HACD3 or HIGD2A or HACD1 or HACD4 or HACD2 | 10970790, 10970790
MAR02401 | 2-trans-9,12,15,18-all-cis-tetracosapentaenoyl-CoA + H+ + NADPH => (9Z,12Z,15Z,18Z)-tetracosatetraenoyl-CoA + NADP+ | cytosol | 1.3.1.93 | TECR or TECRL | 10970790, 10970790
MAR02403 | (9Z,12Z,15Z,18Z)-tetracosatetraenoyl-CoA + H+ + NADPH + O2 => (6Z,9Z,12Z,15Z,18Z)-tetracosapentaenoyl-CoA + 2 H2O + NADP+ | cytosol | - | - | - Closed in the default model.
MAR02415 | dihomo-gamma-linolenoyl-CoA + H+ + malonyl-CoA => 3-oxo-docosa-cis,cis,cis-10,13,16-trienoyl-CoA + CO2 + CoA | cytosol | 2.3.1.199 | ELOVL5 or ELOVL1 or ELOVL4 or ELOVL3 or ELOVL7 or ELOVL6 or ELOVL2 | 10970790, 10970790
MAR02417 | 3-oxo-docosa-cis,cis,cis-10,13,16-trienoyl-CoA + H+ + NADPH => 3(S)-hydroxy-10,13,16-all-cis-docosatrienoyl-CoA + NADP+ | cytosol | 1.1.1.330 | HSD17B12 | 10970790, 10970790
MAR02419 | 3(S)-hydroxy-10,13,16-all-cis-docosatrienoyl-CoA => H2O + trans,cis,cis,cis-2,10,13,16-docosatetraenoyl-CoA | cytosol | 4.2.1.134 | HACD3 or HIGD2A or HACD1 or HACD4 or HACD2 | 10970790, 10970790
MAR02421 | H+ + NADPH + trans,cis,cis,cis-2,10,13,16-docosatetraenoyl-CoA => 10,13,16-docosatrienoyl-CoA + NADP+ | cytosol | 1.3.1.93 | TECR or TECRL | 10970790, 10970790
MAR02408 | (6Z,9Z,12Z,15Z,18Z)-tetracosapentaenoyl-CoA + O2 => H2O2 + trans-2-all-cis-6,9,12,15,18-tetracosahexaenoyl-CoA | peroxisome | 1.3.3.6 | ACOX3 or ACOX1 | 11734209, 11734209
MAR02409 | H2O + trans-2-all-cis-6,9,12,15,18-tetracosahexaenoyl-CoA => 3(S)-hydroxy-tetracosa-6,9,12,15,18-all-cis-pentaenoyl-CoA | peroxisome | 4.2.1.17 | HADHA and EHHADH and ECI1 and ECI2 | 11734209, 11734209
MAR02410 | 3(S)-hydroxy-tetracosa-6,9,12,15,18-all-cis-pentaenoyl-CoA + NAD+ => 3-oxo-all-cis-6,9,12,15,18-tetracosapentaenoyl-CoA + H+ + NADH | peroxisome | 1.1.1.35, 1.1.1.211 | ACAA1 and EHHADH and HSD17B4 | 11734209, 11734209
MAR02411 | 3-oxo-all-cis-6,9,12,15,18-tetracosapentaenoyl-CoA + CoA => (4Z,7Z,10Z,13Z,16Z)-docosapentaenoyl-CoA + acetyl-CoA | peroxisome | 2.3.1.16 | ACAA1 and MYO5B | 11734209, 11734209
MAR02423 | H+ + linoleoyl-CoA + malonyl-CoA => 3-oxoeicosa-cis,cis-11,14-dienoyl-CoA + CO2 + CoA | cytosol | 2.3.1.199 | ELOVL5 or ELOVL1 or ELOVL4 or ELOVL3 or ELOVL7 or ELOVL6 or ELOVL2 | 10970790, 10970790
MAR02426 | 3-oxoeicosa-cis,cis-11,14-dienoyl-CoA + H+ + NADPH => (3S)-hydroxy-eicosa-cis,cis-11,14-dienoyl-CoA + NADP+ | cytosol | 1.1.1.330 | HSD17B12 | 10970790, 10970790
MAR02428 | (3S)-hydroxy-eicosa-cis,cis-11,14-dienoyl-CoA => H2O + trans,cis,cis-2,11,14-eicosatrienoyl-CoA | cytosol | 4.2.1.134 | HACD3 or HIGD2A or HACD1 or HACD4 or HACD2 | 10970790, 10970790
MAR02430 | H+ + NADPH + trans,cis,cis-2,11,14-eicosatrienoyl-CoA => (11Z,14Z)-eicosadienoyl-CoA + NADP+ | cytosol | 1.3.1.93 | TECR or TECRL | 10970790, 10970790
MAR02433 | (11Z,14Z)-eicosadienoyl-CoA + H+ + malonyl-CoA => 3-oxodocasa-cis,cis-13,16-dienoyl-CoA + CO2 + CoA | cytosol | 2.3.1.199 | ELOVL5 or ELOVL1 or ELOVL4 or ELOVL3 or ELOVL7 or ELOVL6 or ELOVL2 | 10970790, 10970790
MAR02434 | 3-oxodocasa-cis,cis-13,16-dienoyl-CoA + H+ + NADPH => (3S)-hydroxy-docasa-cis,cis-13,16-dienoyl-CoA + NADP+ | cytosol | 1.1.1.330 | HSD17B12 | 10970790, 10970790
MAR02435 | (3S)-hydroxy-docasa-cis,cis-13,16-dienoyl-CoA => H2O + trans,cis,cis-2,13,16-docasatrienoyl-CoA | cytosol | 4.2.1.134 | HACD3 or HIGD2A or HACD1 or HACD4 or HACD2 | 10970790, 10970790
MAR02436 | H+ + NADPH + trans,cis,cis-2,13,16-docasatrienoyl-CoA => (13Z,16Z)-docosadienoyl-CoA + NADP+ | cytosol | 1.3.1.93 | TECR or TECRL | 10970790, 10970790
MAR03452 | FAD + gamma-linolenoyl-CoA => (2E,6Z,9Z,12Z)-octadecatetraenoyl-CoA + FADH2 | mitochondria | 1.3.8.7, 1.3.8.8, 1.3.8.9, 1.3.99.- | ACADVL or ACADL or ACADM or ACAD9 | 10407780, 7775433
MAR03453 | (2E,6Z,9Z,12Z)-octadecatetraenoyl-CoA + H2O => 3(S)-hydroxy-(6Z,9Z,12Z)-octadecatrienoyl-CoA | mitochondria | 4.2.1.17 | HADHA and EHHADH and ECHS1 | 10407780, 7775433
MAR03454 | 3(S)-hydroxy-(6Z,9Z,12Z)-octadecatrienoyl-CoA + NAD+ <=> 3-oxo-(6Z,9Z,12Z)-octadecatrienoyl-CoA + H+ + NADH | mitochondria | 1.1.1.35, 1.1.1.211 | HSD17B10 and HADHA and HADH | 10407780, 7775433
MAR03455 | (4Z,7Z,10Z)-hexadecatrienoyl-CoA + acetyl-CoA <=> 3-oxo-(6Z,9Z,12Z)-octadecatrienoyl-CoA + CoA | mitochondria | 2.3.1.16, 1.1.1.211 | HADHA and HADHB and ACAA2 | 10407780, 7775433
MAR03456 | (4Z,7Z,10Z)-hexadecatrienoyl-CoA + O2 => (2E,4Z,7Z,10Z)-hexadecatetraenoyl-CoA + H2O2 | mitochondria | 1.3.8.7, 1.3.8.8, 1.3.8.9, 1.3.99.- | ACADVL or ACADL or ACADM or ACAD9 | 10407780, 7775433
MAR03457 | (2E,4Z,7Z,10Z)-hexadecatetraenoyl-CoA + H+ + NADPH <=> (3Z,7Z,10Z)-hexadecatrienoyl-CoA + NADP+ | mitochondria | 1.3.1.34 | DECR1 or DECR2 | 10407780, 7775433
MAR03458 | (3Z,7Z,10Z)-hexadecatrienoyl-CoA => trans,cis,cis-2,7,10-hexadecatrienoyl-CoA | mitochondria | 5.3.3.8 | ECI1 or ECI2 | 10407780, 7775433

Genes: FADS2, FADS1, FADS3, ELOVL5, ELOVL1, ELOVL4, ELOVL3, ELOVL7, ELOVL6, ELOVL2, TECR, TECRL, HSD17B12, HACD3, HIGD2A, HACD1, HACD4, HACD2, ACOX3, ACOX1, HADHA, EHHADH, ECI1, ECI2, ACAA1, HSD17B4, MYO5B, ACADVL, ACADL, ACADM, ACAD9, ECHS1, HSD17B10, HADH, HADHB, ACAA2, DECR1, DECR2